Path2Models BMID000000142046: Streptomycin biosynthesis
Organism: Desulfosporosinus orientis (strain ATCC 19365 / DSM 765 / NCIMB 8382 / VKM B-1628)
4 reactions and 10 genes.
The model assigns no subsystems; reactions are grouped by the KEGG pathway of their KEGG reaction, so a group may be only a fragment of its pathway. Arrows are two-way because the pipeline did not curate directions.

1. ATP:D-glucose 6-phosphotransferase, EC 2.7.1.1, 2.7.1.2
   H(+) + beta-D-glucose 6-phosphate(2-) + ADP ⇌ ATP + D-glucopyranose  (intracellular)
   Genes: Desor_4530
   KEGG R00299

2. dTDPglucose 4,6-hydro-lyase, EC 4.2.1.46
   H2O + dTDP-4-dehydro-6-deoxy-alpha-D-glucose ⇌ dTDP-alpha-D-glucose  (intracellular)
   Genes: Desor_5123 or Desor_5128 or MetaCyc_GHQZ_5114_MONOMER or MetaCyc_GHQZ_5119_MONOMER
   KEGG R06513

3. dTTP:alpha-D-glucose-1-phosphate thymidylyltransferase, EC 2.7.7.24, 2.7.7.33
   H(+) + diphosphate(3-) + dTDP-alpha-D-glucose ⇌ H(+) + dTTP(3-) + alpha-D-glucose 1-phosphate(2-)  (intracellular)
   Genes: Desor_5124 or Desor_5129 or MetaCyc_GHQZ_5115_MONOMER or MetaCyc_GHQZ_5120_MONOMER
   KEGG R02328

4. alpha-D-Glucose 1-phosphate 1,6-phosphomutase, EC 5.4.2.2, 5.4.2.5
   beta-D-glucose 6-phosphate(2-) ⇌ alpha-D-glucose 1-phosphate(2-)  (intracellular)
   Genes: Desor_3292
   KEGG R08639